AGORA2 Lactobacillus vaginalis ATCC 49540: Bile acid metabolism
Organism: Lactobacillus vaginalis ATCC 49540
4 reactions and 1 gene.
Reactions are grouped by the subsystem they have in other AGORA2 strains.

1. Glycochenodeoxycholate hydrolysis by bile salt hydrolase (EC 3.5.1.24)
   glycochenodeoxycholate + H2O => chenodeoxycholate + Glycine + H+  (extracellular)
   Genes: 525366.3.934.peg

2. Glycocholate hydrolysis by bile salt hydrolase (EC 3.5.1.24)
   glycocholate + H2O => Cholate + Glycine + H+  (extracellular)
   Genes: 525366.3.934.peg

3. Taurochenodeoxycholate hydrolysis by bile salt hydrolase (EC 3.5.1.24, EC 3.5.1.74)
   H2O + taurochenodeoxycholate => chenodeoxycholate + H+ + Taurine  (extracellular)
   Genes: 525366.3.934.peg

4. Taurocholate hydrolysis by bile salt hydrolase (EC 3.5.1.24)
   H2O + taurocholate => Cholate + H+ + Taurine  (extracellular)
   Genes: 525366.3.934.peg